One subsystem of Path2Models BMID000000140539, a genome-scale metabolic model of Weissella koreensis (strain KACC 15510): 7 reactions and 8 genes.
The model assigns no subsystems; reactions are grouped by the KEGG pathway of their KEGG reaction, so a group may be only a fragment of its pathway. Arrows are two-way because the pipeline did not curate directions.

reaction | equation | compartment | EC | gene rule | PMID
alpha-D-Glucose 6-phosphate ketol-isomerase | beta-D-fructofuranose 6-phosphate(2-) <=> alpha-D-glucose 6-phosphate(2-) | intracellular | 5.3.1.9 | WKK_RS05160 or MetaCyc_GH3T_1059_MONOMER | -
alpha-D-Glucose 1-phosphate 1,6-phosphomutase | alpha-D-glucose 6-phosphate(2-) <=> alpha-D-glucose 1-phosphate(2-) | intracellular | 5.4.2.10, 5.4.2.2, 5.4.2.5, 5.4.2.6, 5.4.2.8 | WKK_RS00625 or MetaCyc_GH3T_131_MONOMER | -
UTP:alpha-D-glucose-1-phosphate uridylyltransferase | H(+) + diphosphate(3-) + UDP-D-glucose(2-) <=> H(+) + UTP (3-) + alpha-D-glucose 1-phosphate(2-) | intracellular | 2.7.7.9 | galU or MetaCyc_GH3T_1081_MONOMER | -
ATP:alpha-D-glucose 6-phosphotransferase | H(+) + alpha-D-glucose 6-phosphate(2-) + ADP <=> ATP + alpha-D-glucose | intracellular | 2.7.1.1, 2.7.1.2 | WKK_RS04740 | -
alpha-D-Glucose 6-phosphate phosphohydrolase | H2O + alpha-D-glucose 6-phosphate(2-) <=> phosphate + alpha-D-glucose | intracellular | 3.1.3.9 | WKK_RS04740 | -
beta-D-Glucose 1-phosphate 1,6-phosphomutase | beta-D-glucose 1-phosphate(2-) <=> beta-D-glucose 6-phosphate(2-) | intracellular | 5.4.2.6 | - | -
ATP:D-fructose 6-phosphotransferase | H(+) + ADP + beta-D-fructofuranose 6-phosphate(2-) <=> beta-D-fructofuranose + ATP | intracellular | 2.7.1.1, 2.7.1.4 | MetaCyc_GH3T_974_MONOMER | -

Genes: WKK_RS05160, MetaCyc_GH3T_1059_MONOMER, WKK_RS00625, MetaCyc_GH3T_131_MONOMER, WKK_RS04740, galU, MetaCyc_GH3T_1081_MONOMER, MetaCyc_GH3T_974_MONOMER

Subsystem: Starch and sucrose metabolism